pyruvate fermentation to butanol I in an organism or community that the file does not name
Subsystem of ecoli (jotech/gapseq), a genome-scale metabolic model of an organism or community that the file does not name. It holds 52 reactions and 23 genes.

1. Ethanol:NADP+ oxidoreductase, EC 1.1.1.2
   NADP + Ethanol <=> H+ + NADPH + Acetaldehyde  (cytosol)
   Genes: NP_414743.1 or NP_414859.1 or NP_415757.1 or NP_416295.1 or NP_416948.4 or NP_417279.2 or NP_417474.1 or NP_417484.1 or NP_417485.4 or NP_418690.4 or YP_026233.1

2. Succinyl-CoA:acetyl-CoA C-acyltransferase, EC 2.3.1.16, 2.3.1.9
   CoA + 3-Oxoadipyl-CoA => Acetyl-CoA + Succinyl-CoA  (cytosol)
   Genes: NP_415915.1 or NP_416728.1 or NP_416844.1 or NP_417321.2 or YP_026272.1

3. Acetyl-CoA:acetyl-CoA C-acetyltransferase, EC 2.3.1.16, 2.3.1.9
   2 Acetyl-CoA <=> CoA + Acetoacetyl-CoA  (cytosol)
   Genes: NP_415915.1 or NP_416728.1 or NP_416844.1 or NP_417321.2 or YP_026272.1

4. (S)-3-Hydroxybutanoyl-CoA:NAD+ oxidoreductase, EC 1.1.1.35
   NAD + (S)-3-Hydroxybutyryl-CoA <=> H+ + NADH + Acetoacetyl-CoA  (cytosol)
   Genes: NP_415913.1 or NP_416843.1 or NP_418288.1

5. acetyl-CoA:propanoyl-CoA 2-C-acetyltransferase, EC 2.3.1.16, 2.3.1.9
   Acetyl-CoA + Propionyl-CoA <=> CoA + 2-Methylacetoacetyl-CoA  (cytosol)
   Genes: NP_415915.1 or NP_416728.1 or NP_416844.1 or NP_417321.2 or YP_026272.1

6. butanoyl-CoA:acetyl-CoA C-butanoyltransferase, EC 2.3.1.16, 2.3.1.9
   Acetyl-CoA + Butyryl-CoA <=> CoA + 3-Oxohexanoyl-CoA  (cytosol)
   Genes: NP_415915.1 or NP_416728.1 or NP_416844.1 or NP_417321.2 or YP_026272.1

7. (S)-Hydroxyhexanoyl-CoA:NAD+ oxidoreductase, EC 1.1.1.35
   NAD + (S)-Hydroxyhexanoyl-CoA <=> H+ + NADH + 3-Oxohexanoyl-CoA  (cytosol)
   Genes: NP_415913.1 or NP_416843.1 or NP_418288.1

8. Octanoyl-CoA:acetyl-CoA C-acyltransferase, EC 2.3.1.16, 2.3.1.9
   Acetyl-CoA + Octanoyl-CoA <=> CoA + 3-Oxodecanoyl-CoA  (cytosol)
   Genes: NP_415915.1 or NP_416728.1 or NP_416844.1 or NP_417321.2 or YP_026272.1

9. (S)-Hydroxydecanoyl-CoA:NAD+ oxidoreductase, EC 1.1.1.35
   NAD + (S)-Hydroxydecanoyl-CoA <=> H+ + NADH + 3-Oxodecanoyl-CoA  (cytosol)
   Genes: NP_415913.1 or NP_416843.1 or NP_418288.1

10. myristoyl-CoA:acetylCoA C-myristoyltransferase, EC 2.3.1.16, 2.3.1.9
   Acetyl-CoA + Myristoyl-CoA <=> CoA + 3-Oxopalmitoyl-CoA  (cytosol)
   Genes: NP_415915.1 or NP_416728.1 or NP_416844.1 or NP_417321.2 or YP_026272.1

11. (S)-3-Hydroxyhexadecanoyl-CoA:NAD+ oxidoreductase, EC 1.1.1.35
   NAD + (S)-3-Hydroxyhexadecanoyl-CoA <=> H+ + NADH + 3-Oxopalmitoyl-CoA  (cytosol)
   Genes: NP_415913.1 or NP_416843.1 or NP_418288.1

12. Decanoyl-CoA:acetyl-CoA C-acyltransferase, EC 2.3.1.16, 2.3.1.9
   Acetyl-CoA + Decanoyl-CoA <=> CoA + 3-Oxododecanoyl-CoA  (cytosol)
   Genes: NP_415915.1 or NP_416728.1 or NP_416844.1 or NP_417321.2 or YP_026272.1

13. (S)-3-Hydroxydodecanoyl-CoA:NAD+ oxidoreductase, EC 1.1.1.35
   NAD + (S)-3-Hydroxydodecanoyl-CoA <=> H+ + NADH + 3-Oxododecanoyl-CoA  (cytosol)
   Genes: NP_415913.1 or NP_416843.1 or NP_418288.1

14. Hexanoyl-CoA:acetyl-CoA C-acyltransferase, EC 2.3.1.16, 2.3.1.9
   Acetyl-CoA + Hexanoyl-CoA <=> CoA + 3-Oxooctanoyl-CoA  (cytosol)
   Genes: NP_415915.1 or NP_416728.1 or NP_416844.1 or NP_417321.2 or YP_026272.1

15. (S)-Hydroxyoctanoyl-CoA:NAD+ oxidoreductase, EC 1.1.1.35
   NAD + (S)-Hydroxyoctanoyl-CoA <=> H+ + NADH + 3-Oxooctanoyl-CoA  (cytosol)
   Genes: NP_415913.1 or NP_416843.1 or NP_418288.1

16. rxn03796, EC 2.3.1.16, 2.3.1.9
   CoA + Benzoyl acetyl-CoA <=> H+ + Acetyl-CoA + Benzoyl-CoA  (cytosol)
   Genes: NP_415915.1 or NP_416728.1 or NP_416844.1 or NP_417321.2 or YP_026272.1

17. Acyl-CoA:acetyl-CoA C-acyltransferase, EC 2.3.1.16, 2.3.1.9
   Acetyl-CoA + Acyl-CoA <=> CoA + 3-Oxoacyl-CoA  (cytosol)
   Genes: NP_415915.1 or NP_416728.1 or NP_416844.1 or NP_417321.2 or YP_026272.1

18. (3S)-3-Hydroxyacyl-CoA:NAD+ oxidoreductase, EC 1.1.1.35
   NAD + (S)-3-Hydroxyacyl-CoA <=> H+ + NADH + 3-Oxoacyl-CoA  (cytosol)
   Genes: NP_415913.1 or NP_416843.1 or NP_418288.1

19. pyruvate ferredoxin oxidoreductase, EC 1.2.7.1
   H+ + CO2 + Acetyl-CoA + 2 Reducedferredoxin <=> Pyruvate + CoA + 2 Oxidizedferredoxin  (cytosol)

20. Lauroyl-CoA:acetyl-CoA C-acyltransferase, EC 2.3.1.16, 2.3.1.9
   Acetyl-CoA + Lauroyl-CoA <=> CoA + 3-Oxotetradecanoyl-CoA  (cytosol)
   Genes: NP_415915.1 or NP_416728.1 or NP_416844.1 or NP_417321.2 or YP_026272.1

21. (S)-3-Hydroxytetradecanoyl-CoA:NAD+ oxidoreductase, EC 1.1.1.35
   H+ + NADH + 3-Oxotetradecanoyl-CoA => NAD + (S)-3-Hydroxytetradecanoyl-CoA  (cytosol)
   Genes: NP_415913.1 or NP_416843.1 or NP_418288.1

22. rxn07681, EC 2.3.1.16, 2.3.1.9
   Acetyl-CoA + OPC6-CoA <=> CoA + 3-Oxo-OPC8-CoA  (cytosol)
   Genes: NP_415915.1 or NP_416728.1 or NP_416844.1 or NP_417321.2 or YP_026272.1

23. rxn07680, EC 1.1.1.35
   NAD + 3-Hydroxy-OPC8-CoA <=> H+ + NADH + 3-Oxo-OPC8-CoA  (cytosol)
   Genes: NP_415913.1 or NP_416843.1 or NP_418288.1

24. rxn07685, EC 2.3.1.16, 2.3.1.9
   Acetyl-CoA + OPC4-CoA <=> CoA + 3-Oxo-OPC6-CoA  (cytosol)
   Genes: NP_415915.1 or NP_416728.1 or NP_416844.1 or NP_417321.2 or YP_026272.1

25. rxn07684, EC 1.1.1.35
   NAD + 3-Hydroxy-OPC6-CoA <=> H+ + NADH + 3-Oxo-OPC6-CoA  (cytosol)
   Genes: NP_415913.1 or NP_416843.1 or NP_418288.1

26. rxn07689, EC 2.3.1.16, 2.3.1.9
   Acetyl-CoA + (+)-7-Isojasmonic acid CoA <=> CoA + 3-Oxo-OPC4-CoA  (cytosol)
   Genes: NP_415915.1 or NP_416728.1 or NP_416844.1 or NP_417321.2 or YP_026272.1

27. rxn07688, EC 1.1.1.35
   NAD + 3-Hydroxy-OPC4-CoA <=> H+ + NADH + 3-Oxo-OPC4-CoA  (cytosol)
   Genes: NP_415913.1 or NP_416843.1 or NP_418288.1

28. rxn07727, EC 2.3.1.16, 2.3.1.9
   Acetyl-CoA + (4Z,7Z,10Z,13Z,16Z,19Z)-Docosahexaenoyl-CoA <=> CoA + (6Z,9Z,12Z,15Z,18Z,21Z)-3-Oxotetracosahexa-6,9,12,15,18,21-enoyl-CoA  (cytosol)
   Genes: NP_415915.1 or NP_416728.1 or NP_416844.1 or NP_417321.2 or YP_026272.1

29. rxn07743, EC 2.3.1.16, 2.3.1.9
   Acetyl-CoA + (4Z,7Z,10Z,13Z,16Z)-Docosapentaenoyl-CoA <=> CoA + (6Z,9Z,12Z,15Z,18Z)-3-Oxotetracosapenta-6,9,12,15,18-enoyl-CoA  (cytosol)
   Genes: NP_415915.1 or NP_416728.1 or NP_416844.1 or NP_417321.2 or YP_026272.1

30. 7-methyl-3-oxo-6-octenoyl-CoA:acetyl-CoA C-acyltransferase, EC 2.3.1.16, 2.3.1.9
   CoA + 7-Methyl-3-oxo-6-octenoyl-CoA <=> Acetyl-CoA + 5-Methylhex-4-enoyl-CoA  (cytosol)
   Genes: NP_415915.1 or NP_416728.1 or NP_416844.1 or NP_417321.2 or YP_026272.1

31. 3-methylcrotonyl-CoA:acetyl-CoA C-acyltransferase, EC 2.3.1.16, 2.3.1.9
   CoA + 5-Methyl-3-oxo-4-hexenoyl-CoA <=> H+ + Acetyl-CoA + Dimethylacryloyl-CoA  (cytosol)
   Genes: NP_415915.1 or NP_416728.1 or NP_416844.1 or NP_417321.2 or YP_026272.1

32. Glycerol:NADP+ oxidoreductase, EC 1.1.1.21
   NADP + Glycerol <=> H+ + NADPH + D-Glyceraldehyde  (cytosol)
   Genes: NP_414743.1 or NP_414859.1 or NP_414953.2 or NP_415757.1 or NP_416295.1 or NP_416948.4 or NP_417279.2 or NP_417474.1 or NP_417484.1 or NP_417485.4 or NP_418690.4 or YP_026233.1

33. butanal:NAD+ oxidoreductase (CoA-acylating), EC 1.2.1.10
   NAD + CoA + Butanal <=> H+ + NADH + Butyryl-CoA  (cytosol)
   Genes: NP_414885.1 or NP_415757.1 or NP_416950.1

34. butanal:NADP+ oxidoreductase (CoA-acylating), EC 1.2.1.57
   NADP + CoA + Butanal <=> H+ + NADPH + Butyryl-CoA  (cytosol)
   Genes: NP_415757.1

35. (R)-Mevalonate:NADP+ oxidoreductase, EC 1.1.1.2
   NADPH + Mevaldate => NADP + Mevalonic acid  (cytosol)
   Genes: NP_414743.1 or NP_414859.1 or NP_415757.1 or NP_416295.1 or NP_416948.4 or NP_417279.2 or NP_417474.1 or NP_417484.1 or NP_417485.4 or NP_418690.4 or YP_026233.1

36. indole-3-ethanol:NADP+ oxidoreductase, EC 1.1.1.2
   NADP + Tryptophol <=> H+ + NADPH + Indoleacetaldehyde  (cytosol)
   Genes: NP_414743.1 or NP_414859.1 or NP_415757.1 or NP_416295.1 or NP_416948.4 or NP_417279.2 or NP_417474.1 or NP_417484.1 or NP_417485.4 or NP_418690.4 or YP_026233.1

37. (S)-3-Hydroxybutanoyl-CoA hydro-lyase, EC 4.2.1.55
   (S)-3-Hydroxybutyryl-CoA <=> H2O + Crotonyl-CoA  (cytosol)
   Genes: NP_415905.1

38. (3R)-3-Hydroxybutanoyl-CoA hydro-lyase, EC 4.2.1.55
   (R)-3-Hydroxybutanoyl-CoA <=> H2O + Crotonyl-CoA  (cytosol)
   Genes: NP_415905.1

39. rxn03874, EC 4.2.1.55
   H2O + H+ + Crotonyl-CoA <=> 3-Hydroxybutanoyl-CoA  (cytosol)
   Genes: NP_415905.1

40. rxn02527, EC 1.1.1.-
   H+ + NADH + Butanal <=> NAD + n-Butanol  (cytosol)
   Genes: NP_415757.1 or NP_416948.4 or NP_417279.2 or NP_417484.1 or YP_026233.1

41. rxn02528, EC 1.1.1.2
   H+ + NADPH + Butanal <=> NADP + n-Butanol  (cytosol)
   Genes: NP_414743.1 or NP_414859.1 or NP_415757.1 or NP_416295.1 or NP_416948.4 or NP_417279.2 or NP_417474.1 or NP_417484.1 or NP_417485.4 or NP_418690.4 or YP_026233.1

42. 3alpha,7alpha,24-trihydroxy-5beta-cholestanoyl-CoA:NAD+ oxidoreductase, EC 1.1.1.35
   NAD + 3alpha,7alpha,24-Trihydroxy-5beta-cholestanoyl-CoA <=> H+ + NADH + 3alpha,7alpha-Dihydroxy-5beta-24-oxocholestanoyl-CoA  (cytosol)
   Genes: NP_415913.1 or NP_416843.1 or NP_418288.1

43. acetyl-CoA C-acyltransferase, putative / 3-ketoacyl-CoA thiolase, putative, EC 2.3.1.16, 2.3.1.9
   CoA + 3alpha,7alpha-Dihydroxy-5beta-24-oxocholestanoyl-CoA => Propionyl-CoA + Chenodeoxyglycocholoyl-CoA  (cytosol)
   Genes: NP_415915.1 or NP_416728.1 or NP_416844.1 or NP_417321.2 or YP_026272.1

44. 3alpha,7alpha,12alpha,24-tetrahydroxy-5beta-cholestanoyl-CoA:NAD+ oxidoreductase, EC 1.1.1.35
   NAD + 3alpha,7alpha,12alpha,24-Tetrahydroxy-5beta-cholestanoyl-CoA <=> H+ + NADH + 3alpha,7alpha,12alpha-Trihydroxy-5beta-24-oxocholestanoyl-CoA  (cytosol)
   Genes: NP_415913.1 or NP_416843.1 or NP_418288.1

45. 3alpha,7alpha,12alpha,24-tetrahydroxy-5beta-cholestanoyl-CoA:NAD+ oxidoreductase, EC 1.1.1.35
   NAD + (24R,25R)-3alpha,7alpha,12alpha,24-Tetrahydroxy-5beta-cholestan-26- oyl-CoA <=> H+ + NADH + 3alpha,7alpha,12alpha-Trihydroxy-5beta-24-oxocholestanoyl-CoA  (cytosol)
   Genes: NP_415913.1 or NP_416843.1 or NP_418288.1

46. 6-Hydroxyhexanoate:NADP+ oxidoreductase, EC 1.1.1.2
   NADP + 6-Hydroxyhexanoate <=> H+ + NADPH + 6-Oxohexanoate  (cytosol)
   Genes: NP_414743.1 or NP_414859.1 or NP_415757.1 or NP_416295.1 or NP_416948.4 or NP_417279.2 or NP_417474.1 or NP_417484.1 or NP_417485.4 or NP_418690.4 or YP_026233.1

47. (3S)-3-Hydroxyacyl-CoA:NAD+ oxidoreductase, EC 1.1.1.35
   NAD + (Hydroxymethylphenyl)succinyl-CoA <=> H+ + NADH + Benzoylsuccinyl-CoA  (cytosol)
   Genes: NP_415913.1 or NP_416843.1 or NP_418288.1

48. (S)-3-hydroxyacyl-CoA:NAD+ oxidoreductase, EC 1.1.1.35
   H+ + NADH + 3-Oxoadipyl-CoA => NAD + (3S)-3-Hydroxyadipyl-CoA  (cytosol)
   Genes: NP_415913.1 or NP_416843.1 or NP_418288.1

49. 3-hydroxy-5-methylhex-4-enoyl-CoA:NAD+ oxidoreductase, EC 1.1.1.35
   NAD + 3-Hydroxy-5-methylhex-4-enoyl-CoA <=> H+ + NADH + 5-Methyl-3-oxo-4-hexenoyl-CoA  (cytosol)
   Genes: NP_415913.1 or NP_416843.1 or NP_418288.1

50. 3-hydroxyacyl-CoA dehydrogenase (3-oxooctadecanoyl-CoA), EC 1.1.1.35
   NAD + (S)-3-Hydroxyoctadecanoyl-CoA => H+ + NADH + 3-Oxostearoyl-CoA  (cytosol)
   Genes: NP_415913.1 or NP_416843.1 or NP_418288.1

51. 3-ketoacyl-CoA thiolase, EC 2.3.1.16, 2.3.1.9
   CoA + 3-Oxostearoyl-CoA => H+ + Acetyl-CoA + Palmitoyl-CoA  (cytosol)
   Genes: NP_415915.1 or NP_416728.1 or NP_416844.1 or NP_417321.2 or YP_026272.1

52. 3-Hydroxy-2-methylpropanoate:NAD+ oxidoreductase, EC 1.1.1.35
   NAD + (2R)-3-hydroxy-2-methylpropanoate <=> H+ + NADH + (2S)-2-methyl-3-oxopropanoate  (cytosol)
   Genes: NP_415913.1 or NP_416843.1 or NP_418288.1

Genes: NP_415915.1, NP_416728.1, NP_416844.1, NP_417321.2, YP_026272.1, NP_414743.1, NP_414859.1, NP_415757.1, NP_416295.1, NP_416948.4, NP_417279.2, NP_417474.1, NP_417484.1, NP_417485.4, NP_418690.4, YP_026233.1, NP_414953.2, NP_414885.1, NP_416950.1, NP_415913.1, NP_416843.1, NP_418288.1, NP_415905.1